Glycerophospholipid metabolism in Homo sapiens (part 1 of 3)
Subsystem of ecModel_batch (SysBioChalmers/EnzymeConstrained_humanModels), a genome-scale metabolic model of Homo sapiens. It holds 562 reactions and 128 genes.

- 1-radyl-2-acyl-sn-glycero-3-phosphocholine + H2O => 1-alkyl-2-lysoglycerol-3-phosphocholine + fatty acid-LD-TG2 pool in the cytosol. HMR_8522, no gene assigned.
- 1-alkyl-2-lysoglycerol-3-phosphocholine + H2O => choline + 1-Alkyl-Sn-Glycerol 3-Phosphate in the cytosol. RE3378C (EC 1.14.14.1), no gene assigned.
- acetyl-CoA + 1-Alkyl-Sn-Glycerol 3-Phosphate => CoA + 1-Alkyl-2-Acetyl-Sn-Glycerol 3-Phosphate in the cytosol. RE3039C, no gene assigned.
- H2O + 1-Alkyl-2-Acetyl-Sn-Glycerol 3-Phosphate => 1-alkyl-2-acetyl-sn-glycerol + Pi in the cytosol. Alkylacetylglycerophosphatase (EC 3.1.3.59), no gene assigned.
- 1-alkyl-2-acetyl-sn-glycerol + Pi => H2O + 1-Alkyl-2-Acetyl-Sn-Glycerol 3-Phosphate in the cytosol. Alkylacetylglycerophosphatase (reversible) (EC 3.1.3.59), no gene assigned.
- CoA + 1-Alkyl-2-Acetyl-Sn-Glycerol 3-Phosphate => acetyl-CoA + 1-Alkyl-Sn-Glycerol 3-Phosphate in the cytosol. RE3039C (reversible), no gene assigned.
- acetyl-CoA [cytosol] + choline [cytosol] + 4.9751e-06 prot_P28329 [extracellular] => acetylcholine [cytosol] + CoA [cytosol]. (No1), encoded by CHAT.
- acetylcholine + H2O => pmet_HMR_0641 in the cytosol. (arm), encoded by ACHE or BCHE.
- pmet_HMR_0641 [cytosol] + 1.1906e-07 prot_P22303 [extracellular] => acetate [cytosol] + choline [cytosol] + H+ [cytosol]. (No1), encoded by ACHE.
- ATP + choline => pmet_HMR_0636 in the cytosol. (arm), encoded by CHKB or CHKA.
- pmet_HMR_0636 [cytosol] + 3.6155e-06 prot_Q9Y259 [extracellular] => ADP [cytosol] + H+ [cytosol] + phosphocholine [cytosol]. (No1), encoded by CHKB.
- CTP + H+ + phosphocholine => pmet_HMR_0638 in the cytosol. (arm), encoded by PCYT1B or PCYT1A.
- pmet_HMR_0638 [cytosol] + 8.3417e-06 prot_Q9Y5K3 [extracellular] => CDP-choline [cytosol] + PPi [cytosol]. (No1), encoded by PCYT1B.
- 1,2-diacylglycerol-bile-PC pool + CDP-choline + H+ => pmet_HMR_0468 in the cytosol. (arm), encoded by CHPT1 or CEPT1.
- pmet_HMR_0468 [cytosol] + 0.99562 prot_Q8WUD6 [extracellular] => bile-PC pool [cytosol] + CMP [cytosol]. (No1), encoded by CHPT1.
- 0.0046975 prot_Q9Y6K0 [extracellular] + pmet_HMR_0468 [cytosol] => bile-PC pool [cytosol] + CMP [cytosol]. (No2), encoded by CEPT1.
- 1,2-diacylglycerol-LD-PC pool + CDP-choline + H+ => pmet_HMR_0625 in the cytosol. (arm), encoded by CHPT1 or CEPT1.
- 0.99562 prot_Q8WUD6 [extracellular] + pmet_HMR_0625 [cytosol] => CMP [cytosol] + PC-LD pool [cytosol]. (No1), encoded by CHPT1.
- H2O + PC-LD pool => 2-lysolecithin pool + H+ + R Total 2 Position in the cytosol. Phospholipase A2 (EC 3.1.1.4), encoded by PLA2G3 or PLA2G4A or PLA2G12A or PLA2G5 or PLA2G2F or PLA2G6 or PLA2G4E or PLA2G2A or PLA2G4B. Closed in the default model.
- alkyl-glycerone-3-phosphate + H+ + R Total 2 Position => 2-acyl-1-alkyl-sn-glycero-3-phosphate + H2O in the cytosol. Alkyl Glycerol Phosphate Acyltransferase, no gene assigned.
- 2-lysolecithin pool + acyl-CoA-LD-PC pool => pmet_HMR_0632 in the cytosol. (arm), encoded by LPCAT2 or LPCAT3 or LPCAT1 or LPCAT4 or ENSG00000275079.
- 0.00038389 prot_Q7L5N7 [extracellular] + pmet_HMR_0632 [cytosol] => CoA [cytosol] + PC-LD pool [cytosol]. (No1), encoded by LPCAT2.
- ceramide pool + PC-LD pool => 1,2-diacylglycerol-LD-TAG pool + Sm (D18:1/14:0), Sphingomyelin in the cytosol. Sphingomyelin Synthase, Formation of Sm (D18:1/14:0) (EC 2.7.8.27), encoded by SGMS2 or SGMS1. Closed in the default model.
- ceramide pool + PC-LD pool => 1,2-diacylglycerol-LD-TAG pool + Sm (D18:1/21:0), Sphingomyelin in the cytosol. Sphingomyelin Synthase, Formation of Sm (D18:1/21:0) (EC 2.7.8.27), encoded by SGMS2 or SGMS1. Closed in the default model.
- ceramide pool + PC-LD pool => 1,2-diacylglycerol-LD-TAG pool + Sm (D18:1/22:1), Sphingomyelin in the cytosol. Sphingomyelin Synthase, Formation of Sm (D18:1/22:1) (EC 2.7.8.27), encoded by SGMS2 or SGMS1. Closed in the default model.
- ceramide pool + PC-LD pool => 1,2-diacylglycerol-LD-TAG pool + Sm (D18:1/22:0), Sphingomyelin in the cytosol. Sphingomyelin Synthase, Formation of Sm (D18:1/22:0) (EC 2.7.8.27), encoded by SGMS2 or SGMS1. Closed in the default model.
- ceramide pool + PC-LD pool => 1,2-diacylglycerol-LD-TAG pool + Sm (D18:1/23:0), Sphingomyelin in the cytosol. Sphingomyelin Synthase, Formation of Sm (D18:1/23:0) (EC 2.7.8.27), encoded by SGMS2 or SGMS1. Closed in the default model.
- ceramide pool + PC-LD pool => 1,2-diacylglycerol-LD-TAG pool + Sm (D18:0/24:1), Sphingomyelin in the cytosol. Sphingomyelin Synthase, Formation of Sm (D18:0/24:1) (EC 2.7.8.27), encoded by SGMS2 or SGMS1. Closed in the default model.
- ceramide pool + PC-LD pool => 1,2-diacylglycerol-LD-TAG pool + Sm (D18:0/24:0), Sphingomyelin in the cytosol. Sphingomyelin Synthase, Formation of Sm (D18:0/24:0) (EC 2.7.8.27), encoded by SGMS2 or SGMS1. Closed in the default model.
- ceramide pool + PC-LD pool => 1,2-diacylglycerol-LD-TAG pool + Sm (D18:0/25:0), Sphingomyelin in the cytosol. Sphingomyelin Synthase, Formation of Sm (D18:0/24:0) (EC 2.7.8.27), encoded by SGMS2 or SGMS1. Closed in the default model.
- ceramide pool + PC-LD pool => 1,2-diacylglycerol-LD-TAG pool + Sm (D18:1/15:0), Sphingomyelin in the cytosol. Sphingomyelin Synthase, Formation of Sm (D18:1/15:0) (EC 2.7.8.27), encoded by SGMS2 or SGMS1. Closed in the default model.
- ceramide pool + PC-LD pool => 1,2-diacylglycerol-LD-TAG pool + Sm (D18:1/16:1), Sphingomyelin in the cytosol. Sphingomyelin Synthase, Formation of Sm (D18:1/16:1) (EC 2.7.8.27), encoded by SGMS2 or SGMS1. Closed in the default model.
- ceramide pool + PC-LD pool => 1,2-diacylglycerol-LD-TAG pool + Sm (D18:1/16:0), Sphingomyelin in the cytosol. Sphingomyelin Synthase, Formation of Sm (D18:1/16:0) (EC 2.7.8.27), encoded by SGMS2 or SGMS1. Closed in the default model.
- ceramide pool + PC-LD pool => 1,2-diacylglycerol-LD-TAG pool + Sm (D18:1/17:0), Sphingomyelin in the cytosol. Sphingomyelin Synthase, Formation of Sm (D18:1/17:0) (EC 2.7.8.27), encoded by SGMS2 or SGMS1. Closed in the default model.
- ceramide pool + PC-LD pool => 1,2-diacylglycerol-LD-TAG pool + Sm (D18:1/18:0), Sphingomyelin in the cytosol. Sphingomyelin Synthase, Formation of Sm (D18:1/18:0) (EC 2.7.8.27), encoded by SGMS2 or SGMS1. Closed in the default model.
- ceramide pool + PC-LD pool => 1,2-diacylglycerol-LD-TAG pool + Sm (D18:1/18:1), Sphingomyelin in the cytosol. Sphingomyelin Synthase, Formation of Sm (D18:1/18:1) (EC 2.7.8.27), encoded by SGMS2 or SGMS1. Closed in the default model.
- ceramide pool + PC-LD pool => 1,2-diacylglycerol-LD-TAG pool + Sm (D18:1/20:1), Sphingomyelin in the cytosol. Sphingomyelin Synthase, Formation of Sm (D18:1/20:1) (EC 2.7.8.27), encoded by SGMS2 or SGMS1. Closed in the default model.
- ceramide pool + PC-LD pool => 1,2-diacylglycerol-LD-TAG pool + Sm (D18:1/20:0), Sphingomyelin in the cytosol. Sphingomyelin Synthase, Formation of Sm (D18:1/20:0) (EC 2.7.8.27), encoded by SGMS2 or SGMS1. Closed in the default model.
- H2O + PC-LD pool => H+ + R Total 2 Position + 1-Myristoylglycerophosphocholine in the cytosol. Formation of 1-Myristoylglycerophosphocholine by Phospholipase A2 (EC 3.1.1.4), encoded by PLA2G3 or PLA2G4A or PLA2G12A or PLA2G5 or PLA2G2F or PLA2G6 or PLA2G4E or PLA2G2A or PLA2G4B. Closed in the default model.
- H2O + PC-LD pool => H+ + R Total 2 Position + 1-Oleoylglycerophosphocholine (Delta 9) in the cytosol. Formation of 1-Oleoylglycerophosphocholine (Delta 9) by Phospholipase A2 (EC 3.1.1.4), encoded by PLA2G3 or PLA2G4A or PLA2G12A or PLA2G5 or PLA2G2F or PLA2G6 or PLA2G4E or PLA2G2A or PLA2G4B. Closed in the default model.
- H2O + PC-LD pool => H+ + R Total 2 Position + 1-Palmitoleoylglycerophosphocholine (Delta 9) in the cytosol. Formation of 1-Palmitoleoylglycerophosphocholine (Delta 9) by Phospholipase A2 (EC 3.1.1.4), encoded by PLA2G3 or PLA2G4A or PLA2G12A or PLA2G5 or PLA2G2F or PLA2G6 or PLA2G4E or PLA2G2A or PLA2G4B. Closed in the default model.
- H2O + PC-LD pool => H+ + R Total 2 Position + 1-Palmitoylglycerophosphocholine in the cytosol. Formation of 1-Palmitoylglycerophosphocholine by Phospholipase A2 (EC 3.1.1.4), encoded by PLA2G3 or PLA2G4A or PLA2G12A or PLA2G5 or PLA2G2F or PLA2G6 or PLA2G4E or PLA2G2A or PLA2G4B. Closed in the default model.
- H2O + PC-LD pool => H+ + R Total 2 Position + 1-Stearoylglycerophosphocholine in the cytosol. Formation of 1-Stearoylglycerophosphocholine by Phospholipase A2 (EC 3.1.1.4), encoded by PLA2G3 or PLA2G4A or PLA2G12A or PLA2G5 or PLA2G2F or PLA2G6 or PLA2G4E or PLA2G2A or PLA2G4B. Closed in the default model.
- H2O + PC-LD pool => H+ + R Total 2 Position + 2-Linoleoylglycerophosphocholine in the cytosol. Formation of 2-Linoleoylglycerophosphocholine by Phospholipase A2 (EC 3.1.1.4), encoded by PLA2G3 or PLA2G4A or PLA2G12A or PLA2G5 or PLA2G2F or PLA2G6 or PLA2G4E or PLA2G2A or PLA2G4B. Closed in the default model.
- H2O + PC-LD pool => H+ + R Total 2 Position + 2-Oleoylglycerophosphocholine in the cytosol. Formation of 2-Oleoylglycerophosphocholine by Phospholipase A2 (EC 3.1.1.4), encoded by PLA2G3 or PLA2G4A or PLA2G12A or PLA2G5 or PLA2G2F or PLA2G6 or PLA2G4E or PLA2G2A or PLA2G4B. Closed in the default model.
- H2O + PC-LD pool => H+ + R Total 2 Position + 2-Palmitoylglycerophosphocholine in the cytosol. Formation of 2-Palmitoylglycerophosphocholine by Phospholipase A2 (EC 3.1.1.4), encoded by PLA2G3 or PLA2G4A or PLA2G12A or PLA2G5 or PLA2G2F or PLA2G6 or PLA2G4E or PLA2G2A or PLA2G4B. Closed in the default model.
- H2O + PC-LD pool => H+ + R Total 2 Position + 2-Stearoylglycerophosphocholine in the cytosol. Formation of 2-Stearoylglycerophosphocholine by Phospholipase A2 (EC 3.1.1.4), encoded by PLA2G3 or PLA2G4A or PLA2G12A or PLA2G5 or PLA2G2F or PLA2G6 or PLA2G4E or PLA2G2A or PLA2G4B. Closed in the default model.
- H2O + PC-LD pool => H+ + R Total 2 Position + 1-Pentadecanoylglycerophosphocholine, Sn1-Lpc (15:0) in the cytosol. Formation of 1-Pentadecanoylglycerophosphocholine, Sn1-Lpc (15:0) by Phospholipase A2 (EC 3.1.1.4), encoded by PLA2G3 or PLA2G4A or PLA2G12A or PLA2G5 or PLA2G2F or PLA2G6 or PLA2G4E or PLA2G2A or PLA2G4B. Closed in the default model.
- H2O + PC-LD pool => H+ + R Total 2 Position + 1-Arachidonoyl-Glycero-3-Phosphocholine in the cytosol. Formation of 1-Arachidonoyl-Glycero-3-Phosphocholine by Phospholipase A2 (EC 3.1.1.4), encoded by PLA2G3 or PLA2G4A or PLA2G12A or PLA2G5 or PLA2G2F or PLA2G6 or PLA2G4E or PLA2G2A or PLA2G4B. Closed in the default model.
- H2O + PC-LD pool => H+ + R Total 2 Position + 1-Octadeca-Trienoylglycerophosphocholine, Sn1-Lpc (18:3, Delta 9, 12, 15) in the cytosol. Formation of 1-Octadeca-Trienoylglycerophosphocholine, Sn1-Lpc (18:3, Delta 9, 12, 15) by Phospholipase A2 (EC 3.1.1.4), encoded by PLA2G3 or PLA2G4A or PLA2G12A or PLA2G5 or PLA2G2F or PLA2G6 or PLA2G4E or PLA2G2A or PLA2G4B. Closed in the default model.
- H2O + PC-LD pool => H+ + R Total 2 Position + 1-Octadeca-Trienoylglycerophosphocholine, Sn1-Lpc (18:3, Delta 6, 9, 12) in the cytosol. Formation of 1-Octadeca-Trienoylglycerophosphocholine, Sn1-Lpc (18:3, Delta 6, 9, 12) by Phospholipase A2 (EC 3.1.1.4), encoded by PLA2G3 or PLA2G4A or PLA2G12A or PLA2G5 or PLA2G2F or PLA2G6 or PLA2G4E or PLA2G2A or PLA2G4B. Closed in the default model.
- H2O + PC-LD pool => H+ + R Total 2 Position + 1-Nonadecanoylglycerophosphocholine, Sn1-Lpc (19:0) in the cytosol. Formation of 1-NoNADecanoylglycerophosphocholine, Sn1-Lpc (19:0) by Phospholipase A2 (EC 3.1.1.4), encoded by PLA2G3 or PLA2G4A or PLA2G12A or PLA2G5 or PLA2G2F or PLA2G6 or PLA2G4E or PLA2G2A or PLA2G4B. Closed in the default model.
- H2O + PC-LD pool => H+ + R Total 2 Position + 1-Eicosenoylglycerophosphocholine (Delta 11) ,Sn1-Lpc (20:1) in the cytosol. Formation of 1-Eicosenoylglycerophosphocholine (Delta 11) , Sn1-Lpc (20:1) by Phospholipase A2 (EC 3.1.1.4), encoded by PLA2G3 or PLA2G4A or PLA2G12A or PLA2G5 or PLA2G2F or PLA2G6 or PLA2G4E or PLA2G2A or PLA2G4B. Closed in the default model.
- H2O + PC-LD pool => H+ + R Total 2 Position + 1-Eicosatetraenoylglycerophosphocholine (Delta 8, 11, 14, 17), Sn1-Lpc (20:4) in the cytosol. Formation of 1-Eicosatetraenoylglycerophosphocholine (Delta 8, 11, 14, 17), Sn1-Lpc (20:4) by Phospholipase A2 (EC 3.1.1.4), encoded by PLA2G3 or PLA2G4A or PLA2G12A or PLA2G5 or PLA2G2F or PLA2G6 or PLA2G4E or PLA2G2A or PLA2G4B. Closed in the default model.
- H2O + PC-LD pool => H+ + R Total 2 Position + 1-Eicosapentenoylglycerophosphocholine (Delta 5, 8, 11, 14, 17), Sn1-Lpc (20:5) in the cytosol. Formation of 1-Eicosapentenoylglycerophosphocholine (Delta 5, 8, 11, 14, 17), Sn1-Lpc (20:5) by Phospholipase A2 (EC 3.1.1.4), encoded by PLA2G3 or PLA2G4A or PLA2G12A or PLA2G5 or PLA2G2F or PLA2G6 or PLA2G4E or PLA2G2A or PLA2G4B. Closed in the default model.
- H2O + PC-LD pool => H+ + R Total 2 Position + 1-Docosatetraenoylglycerophosphocholine (Delta 7, 10, 13, 16), Sn1-Lpc (22:4) in the cytosol. Formation of 1-Docosatetraenoylglycerophosphocholine (Delta 7, 10, 13, 16), Sn1-Lpc (22:4) by Phospholipase A2 (EC 3.1.1.4), encoded by PLA2G3 or PLA2G4A or PLA2G12A or PLA2G5 or PLA2G2F or PLA2G6 or PLA2G4E or PLA2G2A or PLA2G4B. Closed in the default model.
- H2O + PC-LD pool => H+ + R Total 2 Position + 1-Docosapentenoylglycerophosphocholine (Delta 7, 10, 13, 16, 19), Sn1-Lpc (22:5)-W3 in the cytosol. Formation of 1-Docosapentenoylglycerophosphocholine (Delta 7, 10, 13, 16, 19), Sn1-Lpc (22:5)-W3 by Phospholipase A2 (EC 3.1.1.4), encoded by PLA2G3 or PLA2G4A or PLA2G12A or PLA2G5 or PLA2G2F or PLA2G6 or PLA2G4E or PLA2G2A or PLA2G4B. Closed in the default model.
- H2O + PC-LD pool => H+ + R Total 2 Position + 1-Docosapentenoylglycerophosphocholine (Delta 4, 7, 10, 13, 16), Sn1-Lpc (22:5)-W6 in the cytosol. Formation of 1-Docosapentenoylglycerophosphocholine (Delta 4, 7, 10, 13, 16), Sn1-Lpc (22:5)-W6 by Phospholipase A2 (EC 3.1.1.4), encoded by PLA2G3 or PLA2G4A or PLA2G12A or PLA2G5 or PLA2G2F or PLA2G6 or PLA2G4E or PLA2G2A or PLA2G4B. Closed in the default model.
- H2O + PC-LD pool => H+ + R Total 2 Position + 1-Docosahexenoylglycerophosphocholine (Delta 4, 7, 10, 13, 16, 19), Sn1-Lpc (22:6) in the cytosol. Formation of 1-Docosahexenoylglycerophosphocholine (Delta 4, 7, 10, 13, 16, 19), Sn1-Lpc (22:6) by Phospholipase A2 (EC 3.1.1.4), encoded by PLA2G3 or PLA2G4A or PLA2G12A or PLA2G5 or PLA2G2F or PLA2G6 or PLA2G4E or PLA2G2A or PLA2G4B. Closed in the default model.
- H2O + PC-LD pool => H+ + R Total 2 Position + 1-Dihomo-Linolenoylglycerophosphocholine (20:3, Delta 8, 11, 14), Lysopc A C20:3 in the cytosol. Formation of 1-Dihomo-Linolenoylglycerophosphocholine (20:3, Delta 8, 11, 14), Lysopc A C20:3 by Phospholipase A2 (EC 3.1.1.4), encoded by PLA2G3 or PLA2G4A or PLA2G12A or PLA2G5 or PLA2G2F or PLA2G6 or PLA2G4E or PLA2G2A or PLA2G4B. Closed in the default model.
- H2O + PC-LD pool => H+ + R Total 2 Position + 1-Lignocericylglycerophosphocholine (24:0), Lysopc A C24 in the cytosol. Formation of 1-Lignocericylglycerophosphocholine (24:0), Lysopc A C24 by Phospholipase A2 (EC 3.1.1.4), encoded by PLA2G3 or PLA2G4A or PLA2G12A or PLA2G5 or PLA2G2F or PLA2G6 or PLA2G4E or PLA2G2A or PLA2G4B. Closed in the default model.
- H2O + PC-LD pool => H+ + R Total 2 Position + Lysopc A C26:1 (Delta 5) in the cytosol. Formation of Lysopc A C26:1 (Delta 5) by Phospholipase A2 (EC 3.1.1.4), encoded by PLA2G3 or PLA2G4A or PLA2G12A or PLA2G5 or PLA2G2F or PLA2G6 or PLA2G4E or PLA2G2A or PLA2G4B. Closed in the default model.
- H2O + PC-LD pool => H+ + R Total 2 Position + Lysopc A C28:1 (Delta 5) in the cytosol. Formation of Lysopc A C28:1 (Delta 5) by Phospholipase A2 (EC 3.1.1.4), encoded by PLA2G3 or PLA2G4A or PLA2G12A or PLA2G5 or PLA2G2F or PLA2G6 or PLA2G4E or PLA2G2A or PLA2G4B. Closed in the default model.
- H2O + PC-LD pool => H+ + R Total 2 Position + Lysopc A C28:0 in the cytosol. Formation of Lysopc A C28:0 by Phospholipase A2 (EC 3.1.1.4), encoded by PLA2G3 or PLA2G4A or PLA2G12A or PLA2G5 or PLA2G2F or PLA2G6 or PLA2G4E or PLA2G2A or PLA2G4B. Closed in the default model.
- H2O + PC-LD pool => H+ + R Total 2 Position + 1-Docosahexaenoylglycerophosphocholine in the cytosol. Formation of 1-Docosahexaenoylglycerophosphocholine by Phospholipase A2 (EC 3.1.1.4), encoded by PLA2G3 or PLA2G4A or PLA2G12A or PLA2G5 or PLA2G2F or PLA2G6 or PLA2G4E or PLA2G2A or PLA2G4B. Closed in the default model.
- H2O + PC-LD pool => H+ + R Total 2 Position + 1-Eicosadienoylglycerophosphocholine (Delta 11,14) in the cytosol. Formation of 1-Eicosadienoylglycerophosphocholine (Delta 11, 14) by Phospholipase A2 (EC 3.1.1.4), encoded by PLA2G3 or PLA2G4A or PLA2G12A or PLA2G5 or PLA2G2F or PLA2G6 or PLA2G4E or PLA2G2A or PLA2G4B. Closed in the default model.
- H2O + PC-LD pool => H+ + R Total 2 Position + 1-Eicosatrienoylglycerophosphocholine (Delta 11, 14, 17) in the cytosol. Formation of 1-Eicosatrienoylglycerophosphocholine (Delta 11, 14, 17) by Phospholipase A2 (EC 3.1.1.4), encoded by PLA2G3 or PLA2G4A or PLA2G12A or PLA2G5 or PLA2G2F or PLA2G6 or PLA2G4E or PLA2G2A or PLA2G4B. Closed in the default model.
- H2O + PC-LD pool => H+ + R Total 2 Position + 1-Heptadecanoylglycerophosphocholine in the cytosol. Formation of 1-Heptadecanoylglycerophosphocholine by Phospholipase A2 (EC 3.1.1.4), encoded by PLA2G3 or PLA2G4A or PLA2G12A or PLA2G5 or PLA2G2F or PLA2G6 or PLA2G4E or PLA2G2A or PLA2G4B. Closed in the default model.
- H2O + PC-LD pool => H+ + R Total 2 Position + 1-Linoleoylglycerophosphocholine (Delta 9,12) in the cytosol. Formation of 1-Linoleoylglycerophosphocholine (Delta 9, 12) by Phospholipase A2 (EC 3.1.1.4), encoded by PLA2G3 or PLA2G4A or PLA2G12A or PLA2G5 or PLA2G2F or PLA2G6 or PLA2G4E or PLA2G2A or PLA2G4B. Closed in the default model.
- 0.2 apoB100 + 0.2 apoC1 + 0.2 apoC2 + 0.2 apoC3 + 2 cholesterol + 2 PC-LD pool + 5 TAG-VLDL pool => Very Low Density Lipoprotein in the cytosol. Formation of VLDL, no gene assigned. Closed in the default model.
- Very Low Density Lipoprotein [cytosol] => Very Low Density Lipoprotein [extracellular]. Secretion of VLDL, no gene assigned.
- 5 H2O + Very Low Density Lipoprotein => 2 cholesterol + 5 glycerol + 2 PC-LD pool + 5 R Total + 5 R Total 2 Position + 5 R Total 3 Position + 0.2 apoB100 + 0.2 apoC1 + 0.2 apoC2 + 0.2 apoC3 in the extracellular. Degradation of VLDL, no gene assigned. Closed in the default model.
- 4 cholesterol + 4 TAG-VLDL pool + 0.5 apoB100 + 0.5 apoE => Intermediate Density Lipoprotein in the extracellular. Formation of IDL, no gene assigned. Closed in the default model.
- 4 H2O + Intermediate Density Lipoprotein => 4 cholesterol + 4 glycerol + 4 R Total + 4 R Total 2 Position + 4 R Total 3 Position + 0.5 apoB100 + 0.5 apoE in the extracellular. Degradation of IDL, no gene assigned. Closed in the default model.
- 5 cholesterol + 2 PC-LD pool + TAG-VLDL pool + 2 apoB100 => Low Density Lipoprotein in the extracellular. Formation of LDL, no gene assigned. Closed in the default model.
- H2O + Low Density Lipoprotein => 5 cholesterol + glycerol + 2 PC-LD pool + R Total + R Total 2 Position + R Total 3 Position + 2 apoB100 in the extracellular. Degradation of LDL, no gene assigned. Closed in the default model.
- apoA1 + 2 cholesterol + 2 PC-LD pool + TAG-VLDL pool + apoC1 + apoC2 + apoC3 + apoE => High Density Lipoprotein in the extracellular. Formation of HDL, no gene assigned. Closed in the default model.
- H2O + High Density Lipoprotein => apoA1 + 2 cholesterol + glycerol + 2 PC-LD pool + R Total + R Total 2 Position + R Total 3 Position + apoC1 + apoC2 + apoC3 + apoE in the extracellular. Degradation of HDL, no gene assigned. Closed in the default model.
- H2O + PC-LD pool => H+ + 2-lysolecithin pool + R Total 2 Position in the extracellular. Phospholipase A2 (EC 3.1.1.4), encoded by PLA2G10 or PLA2G2D or PLA2G12A or PLA2G5 or PLA2G2F or PLA2G1B or PLA2G2A or PLA2G2E or ENSG00000276870. Closed in the default model.
- cholesterol + PC-LD pool + PE-LD pool + PI pool + PS-LD pool + SM pool + sulfatide galactocerebroside => Myelin Sheath in the cytosol. Formation of Myelin Sheath, no gene assigned. Closed in the default model.
- PC-LD pool [cytosol] + serine [cytosol] + 0.00033333 prot_P48651 [extracellular] => choline [cytosol] + PS-LD pool [cytosol]. (No1), encoded by PTDSS1.
- H2O + PS-LD pool => H+ + phosphatidate-LD-TAG pool + serine in the cytosol. Phospholipase D (EC 3.1.4.4), encoded by PLD2. Closed in the default model.
- CTP + H+ + phosphatidate-LD-TAG pool => CDP-diacylglycerol-LD-PI pool + PPi in the cytosol. Phosphatidate Cytidylyltransferase (EC 2.7.7.41), encoded by CDS2 or CDS1. Closed in the default model.
- CDP-diacylglycerol-LD-PI pool + PPi => pmet_HMR_0607 in the cytosol. (arm), encoded by CDS2 or CDS1.
- 3.4722e-05 prot_O95674 [extracellular] + pmet_HMR_0607 [cytosol] => CTP [cytosol] + phosphatidate-LD-PI pool [cytosol]. (No1), encoded by CDS2.
- CTP [cytosol] + ethanolamine-phosphate [cytosol] + H+ [cytosol] + 0.0011111 prot_Q99447 [extracellular] => CDP-ethanolamine [cytosol] + PPi [cytosol]. (No1), encoded by PCYT2.
- 1-alkyl-2-acylglycerol + CDP-ethanolamine + H+ => 1-alkyl-2-acylglycerophosphoethanolamine + CMP + H2O in the cytosol. Alkyl Acylglycerol Phosphoethanolamine Transferase, no gene assigned.
- 1-alkyl-2-acylglycerophosphoethanolamine + H+ + NADPH + O2 => 2 H2O + NADP+ + O-1-alk-1-enyl-2-acyl-sn-glycero-3-phosphoethanolamine in the cytosol. HMR_7601 (EC 1.14.99.19), no gene assigned.
- 1,2-diacylglycerol-LD-PE pool + CDP-ethanolamine => pmet_HMR_0614 in the cytosol. (arm), encoded by CEPT1 or SELENOI.
- 0.0046975 prot_Q9Y6K0 [extracellular] + pmet_HMR_0614 [cytosol] => CMP [cytosol] + PE-LD pool [cytosol]. (No1), encoded by CEPT1.
- H2O + PE-LD pool => H+ + R Total 2 Position + 1-Oleoylglycerophosphoethanolamine (Delta 9) in the cytosol. Formation of 1-Oleoylglycerophosphoethanolamine (Delta 9) by Phospholipase A2 (EC 3.1.1.4), encoded by PLA2G3 or PLA2G4A or PLA2G12A or PLA2G5 or PLA2G2F or PLA2G6 or PLA2G4E or PLA2G2A or PLA2G4B. Closed in the default model.
- H2O + PE-LD pool => H+ + R Total 2 Position + 1-Palmitoylglycerophosphoethanolamine in the cytosol. Formation of 1-Palmitoylglycerophosphoethanolamine by Phospholipase A2 (EC 3.1.1.4), encoded by PLA2G3 or PLA2G4A or PLA2G12A or PLA2G5 or PLA2G2F or PLA2G6 or PLA2G4E or PLA2G2A or PLA2G4B. Closed in the default model.
- H2O + PE-LD pool => H+ + R Total 2 Position + 2-Linoleoylglycerophosphoethanolamine in the cytosol. Formation of 2-Linoleoylglycerophosphoethanolamine by Phospholipase A2 (EC 3.1.1.4), encoded by PLA2G3 or PLA2G4A or PLA2G12A or PLA2G5 or PLA2G2F or PLA2G6 or PLA2G4E or PLA2G2A or PLA2G4B. Closed in the default model.
- H2O + PE-LD pool => H+ + R Total 2 Position + 1-Arachidonoyl-Sn-Glycero-3-Phosphoethanolamine in the cytosol. Formation of 1-Arachidonoyl-Sn-Glycero-3-Phosphoethanolamine by Phospholipase A2 (EC 3.1.1.4), encoded by PLA2G3 or PLA2G4A or PLA2G12A or PLA2G5 or PLA2G2F or PLA2G6 or PLA2G4E or PLA2G2A or PLA2G4B. Closed in the default model.
- H2O + PE-LD pool => H+ + R Total 2 Position + 1-Eicosatrienoylglycerophosphoethanolamine (Delta 11, 14, 17), Lpe (20:3) in the cytosol. Formation of 1-Eicosatrienoylglycerophosphoethanolamine (Delta 11, 14, 17), Lpe (20:3) by Phospholipase A2 (EC 3.1.1.4), encoded by PLA2G3 or PLA2G4A or PLA2G12A or PLA2G5 or PLA2G2F or PLA2G6 or PLA2G4E or PLA2G2A or PLA2G4B. Closed in the default model.
- H2O + PE-LD pool => H+ + R Total 2 Position + 1-Docosahexenoylglyceroethanolamine (Delta 4, 7, 10, 13, 16, 19), Lpe (22:6) in the cytosol. Formation of 1-Docosahexenoylglyceroethanolamine (Delta 4, 7, 10, 13, 16, 19), Lpe (22:6) by Phospholipase A2 (EC 3.1.1.4), encoded by PLA2G3 or PLA2G4A or PLA2G12A or PLA2G5 or PLA2G2F or PLA2G6 or PLA2G4E or PLA2G2A or PLA2G4B. Closed in the default model.
- H2O + PE-LD pool => H+ + R Total 2 Position + 1-Docosatetraenoyglycerophosphoethanolamine (22:4, Delta 7, 10, 13, 16) in the cytosol. Formation of 1-Docosatetraenoyglycerophosphoethanolamine (22:4, Delta 7, 10, 13, 16) by Phospholipase A2 (EC 3.1.1.4), encoded by PLA2G3 or PLA2G4A or PLA2G12A or PLA2G5 or PLA2G2F or PLA2G6 or PLA2G4E or PLA2G2A or PLA2G4B. Closed in the default model.
- H2O + PE-LD pool => H+ + R Total 2 Position + 1-Dihomo-Linolenoylglycerophosphoethanolamine (20:3, Delta 8, 11, 14) in the cytosol. Formation of 1-Dihomo-Linolenoylglycerophosphoethanolamine (20:3, Delta 8, 11, 14) by Phospholipase A2 (EC 3.1.1.4), encoded by PLA2G3 or PLA2G4A or PLA2G12A or PLA2G5 or PLA2G2F or PLA2G6 or PLA2G4E or PLA2G2A or PLA2G4B. Closed in the default model.
- H2O + PE-LD pool => H+ + R Total 2 Position + 1-Didecanoylglycerophosphoethanolamine (C12:0 Pe) in the cytosol. Formation of 1-Didecanoylglycerophosphoethanolamine (C12:0 Pe) by Phospholipase A2 (EC 3.1.1.4), encoded by PLA2G3 or PLA2G4A or PLA2G12A or PLA2G5 or PLA2G2F or PLA2G6 or PLA2G4E or PLA2G2A or PLA2G4B. Closed in the default model.
- H2O + PE-LD pool => H+ + R Total 2 Position + 1-Myristoylglycerophosphoethanolamine (C14:0 Pe) in the cytosol. Formation of 1-Myristoylglycerophosphoethanolamine (C14:0 Pe) by Phospholipase A2 (EC 3.1.1.4), encoded by PLA2G3 or PLA2G4A or PLA2G12A or PLA2G5 or PLA2G2F or PLA2G6 or PLA2G4E or PLA2G2A or PLA2G4B. Closed in the default model.
- H2O + PE-LD pool => H+ + R Total 2 Position + 1-Hexadecenoylglycerophosphoethanolamine (C16:1 Pe, Delta 9) in the cytosol. Formation of 1-Hexadecenoylglycerophosphoethanolamine (C16:1 Pe, Delta 9) by Phospholipase A2 (EC 3.1.1.4), encoded by PLA2G3 or PLA2G4A or PLA2G12A or PLA2G5 or PLA2G2F or PLA2G6 or PLA2G4E or PLA2G2A or PLA2G4B. Closed in the default model.
- H2O + PE-LD pool => H+ + R Total 2 Position + 1-Tridecanoylglycerophosphoethanolamine (C13:0 Pe) in the cytosol. Formation of 1-Tridecanoylglycerophosphoethanolamine (C13:0 Pe) by Phospholipase A2 (EC 3.1.1.4), encoded by PLA2G3 or PLA2G4A or PLA2G12A or PLA2G5 or PLA2G2F or PLA2G6 or PLA2G4E or PLA2G2A or PLA2G4B. Closed in the default model.
- H2O + PE-LD pool => H+ + R Total 2 Position + 1-Pentadecanoylglycerophosphoethanolamine (C15:0 Pe) in the cytosol. Formation of 1-Pentadecanoylglycerophosphoethanolamine (C15:0 Pe) by Phospholipase A2 (EC 3.1.1.4), encoded by PLA2G3 or PLA2G4A or PLA2G12A or PLA2G5 or PLA2G2F or PLA2G6 or PLA2G4E or PLA2G2A or PLA2G4B. Closed in the default model.
- H2O + PE-LD pool => H+ + R Total 2 Position + 1-Heptadecanoylglycerophosphoethanolamine (C17:0 Pe) in the cytosol. Formation of 1-Heptadecanoylglycerophosphoethanolamine (C17:0 Pe) by Phospholipase A2 (EC 3.1.1.4), encoded by PLA2G3 or PLA2G4A or PLA2G12A or PLA2G5 or PLA2G2F or PLA2G6 or PLA2G4E or PLA2G2A or PLA2G4B. Closed in the default model.
- H2O + PE-LD pool => H+ + R Total 2 Position + 1-Linoleoylglycerophosphoethanolamine (Delta 9,12) in the cytosol. Formation of 1-Linoleoylglycerophosphoethanolamine (Delta 9, 12) by Phospholipase A2 (EC 3.1.1.4), encoded by PLA2G3 or PLA2G4A or PLA2G12A or PLA2G5 or PLA2G2F or PLA2G6 or PLA2G4E or PLA2G2A or PLA2G4B. Closed in the default model.
- PE-LD pool [cytosol] + serine [cytosol] + 0.00033333 prot_Q9BVG9 [extracellular] => ethanolamine [cytosol] + PS-LD pool [cytosol]. (No1), encoded by PTDSS2.
- ethanolamine => acetaldehyde + H+ + NH3 in the cytosol. HMR_0647 (EC 4.3.1.7), no gene assigned.
- ATP + ethanolamine => pmet_HMR_0648 in the cytosol. (arm), encoded by CHKB or CHKA or ETNK1 or ETNK2.
- 5.1071e-06 prot_Q9Y259 [extracellular] + pmet_HMR_0648 [cytosol] => ADP [cytosol] + ethanolamine-phosphate [cytosol] + H+ [cytosol]. (No1), encoded by CHKB.
- ethanolamine-phosphate [cytosol] + H2O [cytosol] + 0.00012237 prot_Q8TCT1 [extracellular] => ethanolamine [cytosol] + Pi [cytosol]. (No1), encoded by PHOSPHO1.
- ethanolamine-phosphate [cytosol] + SAM [cytosol] + 0.0038052 prot_Q02318 [extracellular] => H+ [cytosol] + N-methylethanolamine-phosphate [cytosol] + SAH [cytosol]. (No1), encoded by CYP27A1.
- N-methylethanolamine-phosphate [cytosol] + SAM [cytosol] + 0.0038052 prot_Q02318 [extracellular] => 2 H+ [cytosol] + phosphodimethylethanolamine [cytosol] + SAH [cytosol]. (No1), encoded by CYP27A1.
- phosphodimethylethanolamine [cytosol] + SAM [cytosol] + 0.0038052 prot_Q02318 [extracellular] => phosphocholine [cytosol] + SAH [cytosol]. (No1), encoded by CYP27A1.
- H2O [cytosol] + phosphocholine [cytosol] + 0.00014029 prot_Q8TCT1 [extracellular] => choline [cytosol] + Pi [cytosol]. (No1), encoded by PHOSPHO1.
- 5.1071e-06 prot_P35790 [extracellular] + pmet_HMR_0648 [cytosol] => ADP [cytosol] + ethanolamine-phosphate [cytosol] + H+ [cytosol]. (No2), encoded by CHKA.
- pmet_HMR_0648 [cytosol] + 1.7361 prot_Q9HBU6 [extracellular] => ADP [cytosol] + ethanolamine-phosphate [cytosol] + H+ [cytosol]. (No3), encoded by ETNK1.
- pmet_HMR_0648 [cytosol] + 1.7361 prot_Q9NVF9 [extracellular] => ADP [cytosol] + ethanolamine-phosphate [cytosol] + H+ [cytosol]. (No4), encoded by ETNK2.
- H+ [cytosol] + PS-LD pool [cytosol] + 0.0052083 prot_Q9UG56 [extracellular] => CO2 [cytosol] + PE-LD pool [cytosol]. (No1), encoded by PISD.
- H2O + PE-LD pool => pmet_HMR_0642 in the cytosol. (arm), encoded by PLD1 or PLD3 or PLD2 or PLD4.
- 0.00029869 prot_Q13393 [extracellular] + pmet_HMR_0642 [cytosol] => ethanolamine [cytosol] + phosphatidate-LD-PE pool [cytosol]. (No1), encoded by PLD1.
- H2O + phosphatidate-LD-PE pool => pmet_HMR_0598 in the cytosol. (arm), encoded by PLPP1 or LPIN2 or PLPPR2 or PLPPR4 or PLPPR3 or LPIN3 or LPIN1 or PLPP2 or PLPP5 or PLPP3 or PLPP4 or ENSG00000282283.
- 7.8468e-07 prot_O14494 [extracellular] + pmet_HMR_0598 [cytosol] => 1,2-diacylglycerol-LD-PE pool [cytosol] + Pi [cytosol]. (No1), encoded by PLPP1.
- 7.8468e-07 prot_Q92539 [extracellular] + pmet_HMR_0598 [cytosol] => 1,2-diacylglycerol-LD-PE pool [cytosol] + Pi [cytosol]. (No2), encoded by LPIN2.
- 7.8468e-07 prot_Q96GM1 [extracellular] + pmet_HMR_0598 [cytosol] => 1,2-diacylglycerol-LD-PE pool [cytosol] + Pi [cytosol]. (No3), encoded by PLPPR2.
- 7.8468e-07 prot_Q7Z2D5 [extracellular] + pmet_HMR_0598 [cytosol] => 1,2-diacylglycerol-LD-PE pool [cytosol] + Pi [cytosol]. (No4), encoded by PLPPR4.
- 7.8468e-07 prot_Q6T4P5 [extracellular] + pmet_HMR_0598 [cytosol] => 1,2-diacylglycerol-LD-PE pool [cytosol] + Pi [cytosol]. (No5), encoded by PLPPR3.
- 7.8468e-07 prot_Q9BQK8 [extracellular] + pmet_HMR_0598 [cytosol] => 1,2-diacylglycerol-LD-PE pool [cytosol] + Pi [cytosol]. (No6), encoded by LPIN3.
- 7.8468e-07 prot_Q14693 [extracellular] + pmet_HMR_0598 [cytosol] => 1,2-diacylglycerol-LD-PE pool [cytosol] + Pi [cytosol]. (No7), encoded by LPIN1.
- 7.8468e-07 prot_O43688 [extracellular] + pmet_HMR_0598 [cytosol] => 1,2-diacylglycerol-LD-PE pool [cytosol] + Pi [cytosol]. (No8), encoded by PLPP2.
- 7.8468e-07 prot_Q8NEB5 [extracellular] + pmet_HMR_0598 [cytosol] => 1,2-diacylglycerol-LD-PE pool [cytosol] + Pi [cytosol]. (No9), encoded by PLPP5.
- 7.8468e-07 prot_O14495 [extracellular] + pmet_HMR_0598 [cytosol] => 1,2-diacylglycerol-LD-PE pool [cytosol] + Pi [cytosol]. (No10), encoded by PLPP3.
- 7.8468e-07 prot_Q5VZY2 [extracellular] + pmet_HMR_0598 [cytosol] => 1,2-diacylglycerol-LD-PE pool [cytosol] + Pi [cytosol]. (No11), encoded by PLPP4.
- 0.00029869 prot_Q8IV08 [extracellular] + pmet_HMR_0642 [cytosol] => ethanolamine [cytosol] + phosphatidate-LD-PE pool [cytosol]. (No2), encoded by PLD3.
- 0.00029869 prot_O14939 [extracellular] + pmet_HMR_0642 [cytosol] => ethanolamine [cytosol] + phosphatidate-LD-PE pool [cytosol]. (No3), encoded by PLD2.
- 0.00029869 prot_Q96BZ4 [extracellular] + pmet_HMR_0642 [cytosol] => ethanolamine [cytosol] + phosphatidate-LD-PE pool [cytosol]. (No4), encoded by PLD4.
- H2O + PE-LD pool => pmet_HMR_0643 in the cytosol. (arm), encoded by PLA2G10 or PLA2G3 or PLA2G4C or PLA2G4A or PLA2G2D or PLA2G12A or PLA2G5 or PLA2G12B or PLA2G2F or PLA2G4D or PLB1 or PLA2G4F or JMJD7-PLA2G4B or PLA2G1B or PLAAT3 or PLA2G6 or PLA2G2C or PLA2G4E or PLA2G2A or PLA2G2E or PLA2G4B or ENSG00000276870.
- 1.3275e-08 prot_O15496 [extracellular] + pmet_HMR_0643 [cytosol] => 1-acyl-PE pool [cytosol] + fatty acid-LD-PE pool [cytosol]. (No1), encoded by PLA2G10.
- 1-acyl-PE pool + acyl-CoA-LD-PE pool => pmet_HMR_0644 in the cytosol. (arm), encoded by LPCAT2 or LPCAT3 or LPCAT1 or LPCAT4 or ENSG00000275079.
- 0.00038389 prot_Q7L5N7 [extracellular] + pmet_HMR_0644 [cytosol] => CoA [cytosol] + PE-LD pool [cytosol]. (No1), encoded by LPCAT2.
- PE-LD pool [cytosol] + SAM [cytosol] + 9.7012e-06 prot_Q9UBM1 [extracellular] => PE-NME-LD pool [cytosol] + SAH [cytosol]. (No1), encoded by PEMT.
- PE-NME-LD pool [cytosol] + SAM [cytosol] + 9.7012e-06 prot_Q9UBM1 [extracellular] => H+ [cytosol] + PPE-NME2-LD pool [cytosol] + SAH [cytosol]. (No1), encoded by PEMT.
- H+ [cytosol] + PPE-NME2-LD pool [cytosol] + SAM [cytosol] + 9.7012e-06 prot_Q9UBM1 [extracellular] => PC-LD pool [cytosol] + SAH [cytosol]. (No1), encoded by PEMT.
- H2O + PC-LD pool => pmet_HMR_0629 in the cytosol. (arm), encoded by PLD1 or PLD3 or PLD2 or PLD4 or PLD6.
- pmet_HMR_0629 [cytosol] + 0.00029869 prot_Q13393 [extracellular] => choline [cytosol] + phosphatidate-LD-PC pool [cytosol]. (No1), encoded by PLD1.
- H2O + phosphatidate-LD-PC pool => pmet_HMR_0597 in the cytosol. (arm), encoded by PLPP1 or LPIN2 or PLPPR2 or PLPPR4 or PLPPR3 or LPIN3 or LPIN1 or PLPP2 or PLPP5 or PLPP3 or PLPP4 or ENSG00000282283.
- 7.8468e-07 prot_O14494 [extracellular] + pmet_HMR_0597 [cytosol] => 1,2-diacylglycerol-LD-PC pool [cytosol] + Pi [cytosol]. (No1), encoded by PLPP1.
- 7.8468e-07 prot_Q92539 [extracellular] + pmet_HMR_0597 [cytosol] => 1,2-diacylglycerol-LD-PC pool [cytosol] + Pi [cytosol]. (No2), encoded by LPIN2.
- 7.8468e-07 prot_Q96GM1 [extracellular] + pmet_HMR_0597 [cytosol] => 1,2-diacylglycerol-LD-PC pool [cytosol] + Pi [cytosol]. (No3), encoded by PLPPR2.
- 7.8468e-07 prot_Q7Z2D5 [extracellular] + pmet_HMR_0597 [cytosol] => 1,2-diacylglycerol-LD-PC pool [cytosol] + Pi [cytosol]. (No4), encoded by PLPPR4.
- 7.8468e-07 prot_Q6T4P5 [extracellular] + pmet_HMR_0597 [cytosol] => 1,2-diacylglycerol-LD-PC pool [cytosol] + Pi [cytosol]. (No5), encoded by PLPPR3.
- 7.8468e-07 prot_Q9BQK8 [extracellular] + pmet_HMR_0597 [cytosol] => 1,2-diacylglycerol-LD-PC pool [cytosol] + Pi [cytosol]. (No6), encoded by LPIN3.
- 7.8468e-07 prot_Q14693 [extracellular] + pmet_HMR_0597 [cytosol] => 1,2-diacylglycerol-LD-PC pool [cytosol] + Pi [cytosol]. (No7), encoded by LPIN1.
- 7.8468e-07 prot_O43688 [extracellular] + pmet_HMR_0597 [cytosol] => 1,2-diacylglycerol-LD-PC pool [cytosol] + Pi [cytosol]. (No8), encoded by PLPP2.
- 7.8468e-07 prot_Q8NEB5 [extracellular] + pmet_HMR_0597 [cytosol] => 1,2-diacylglycerol-LD-PC pool [cytosol] + Pi [cytosol]. (No9), encoded by PLPP5.
- 7.8468e-07 prot_O14495 [extracellular] + pmet_HMR_0597 [cytosol] => 1,2-diacylglycerol-LD-PC pool [cytosol] + Pi [cytosol]. (No10), encoded by PLPP3.
- 7.8468e-07 prot_Q5VZY2 [extracellular] + pmet_HMR_0597 [cytosol] => 1,2-diacylglycerol-LD-PC pool [cytosol] + Pi [cytosol]. (No11), encoded by PLPP4.
- pmet_HMR_0629 [cytosol] + 0.00029869 prot_Q8IV08 [extracellular] => choline [cytosol] + phosphatidate-LD-PC pool [cytosol]. (No2), encoded by PLD3.
- pmet_HMR_0629 [cytosol] + 0.00029869 prot_O14939 [extracellular] => choline [cytosol] + phosphatidate-LD-PC pool [cytosol]. (No3), encoded by PLD2.